A KEGG organism pathway
Organism: Agrococcus sp. Marseille-Q4369 (Prokaryotes > Bacteria > Actinomycetota > Agrococcus)
The steps and any description are KEGG's general ones. This genome's genes are matched to them by orthology.

[Genes]
* JSQ78_02640: 3'-5' exonuclease [K02342; EC 2.7.7.7]
* JSQ78_05290: 3'-5' exonuclease [K02342; EC 2.7.7.7]
* dnaE (JSQ78_03755): DNA polymerase III subunit alpha [K02337; EC 2.7.7.7]
* JSQ78_11790: DNA polymerase III subunit gamma and tau [K02343; EC 2.7.7.7]
* JSQ78_11900: DNA polymerase III subunit delta' [K02341; EC 2.7.7.7]
* holA (JSQ78_01400): DNA polymerase III subunit delta [K02340; EC 2.7.7.7]
* dnaN (JSQ78_09000): DNA polymerase III subunit beta [K02338; EC 2.7.7.7]
* dnaB (JSQ78_08900): replicative DNA helicase [K02314; EC 5.6.2.3]
* JSQ78_01570: DNA primase [K02316; EC 2.7.7.101]
* JSQ78_01285: single-stranded DNA-binding protein [K03111]
* JSQ78_08915: single-stranded DNA-binding protein [K03111]
* JSQ78_04740: ribonuclease HI family protein [K03469; EC 3.1.26.4]
* JSQ78_00990: ribonuclease HII [K03470; EC 3.1.26.4]
* polA (JSQ78_02365): DNA polymerase I [K02335; EC 2.7.7.7]
* ligA (JSQ78_01135): NAD-dependent DNA ligase LigA [K01972; EC 6.5.1.2]

Name of this pathway: DNA replication - Agrococcus sp. Marseille-Q4369
KEGG pathway agro03030
Class: Genetic Information Processing > Replication and repair
